Lactobacillus agilis strain UMNLA3 (Tjmoutinho/Lactobacillus): Nicotinate and nicotinamide metabolism
Organism: Ligilactobacillus agilis
12 reactions and 9 genes.
The model file names no subsystems; reactions are grouped by the subsystem or pathway that their identifiers have in BiGG, VMH, KEGG or MetaCyc, so a group may be only a fragment of its pathway.

- ATP + NAD ⇌ NADP + ADP + H+ in the cytosol. ATP:NAD+ 2'-phosphotransferase (EC 2.7.1.23), encoded by 1601_._17_._peg_._544.
- H2O + Nicotinate ribonucleotide → Phosphate + Nicotinate D-ribonucleoside in the cytosol. Nicotinate D-ribonucleotide phosphohydrolase (EC 3.1.3.5), encoded by 1601_._17_._peg_._290.
- Phosphate + Nicotinate D-ribonucleoside ⇌ H+ + Niacin + Ribose 1-phosphate in the cytosol. Nicotinate D-ribonucleoside:orthophosphate ribosyltransferase (EC 2.4.2.1), encoded by 1601_._17_._peg_._386.
- PPi + Nicotinate ribonucleotide ⇌ PRPP + Niacin in the cytosol. Nicotinate D-ribonucleotide:diphosphate phosphoribosyltransferase (EC 2.4.2.11), encoded by 1601_._17_._peg_._1333.
- H+ + PRPP + Quinolinate → CO2 + PPi + Nicotinate ribonucleotide in the cytosol. Nicotinate-nucleotide:pyrophosphate phosphoribosyltransferase (carboxylating) (EC 2.4.2.19), encoded by 1601_._17_._peg_._613.
- ATP + Nicotinate ribonucleotide ⇌ PPi + Deamido-NAD in the cytosol. ATP:nicotinamide-nucleotide adenylyltransferase (EC 2.7.7.1, 2.7.7.18), encoded by 1601_._17_._peg_._1764 or 1601_._17_._peg_._1764.
- ATP + NH3 + Deamido-NAD → NAD + PPi + AMP + 2 H+ in the cytosol. deamido-NAD+:ammonia ligase (AMP-forming) (EC 6.3.1.5, 6.3.5.1), encoded by 1601_._17_._peg_._2183.
- Phosphate + N-Ribosylnicotinamide ⇌ H+ + Nicotinamide + Ribose 1-phosphate in the cytosol. N-Ribosylnicotinamide:orthophosphate ribosyltransferase (EC 2.4.2.1), encoded by 1601_._17_._peg_._386.
- H2O + Nicotinamide → NH3 + Niacin in the cytosol. Nicotinamide amidohydrolase (EC 3.5.1.19, 3.5.1.4), encoded by 1601_._17_._peg_._1127.
- H2O + Nicotinamide ribonucleotide → Phosphate + N-Ribosylnicotinamide in the cytosol. Nicotinamide ribonucleotide phosphohydrolase (EC 3.1.3.5), encoded by 1601_._17_._peg_._290.
- ATP + N-Ribosylnicotinamide ⇌ ADP + H+ + Nicotinamide ribonucleotide in the cytosol. ATP:N-ribosylnicotinamide 5'-phosphotransferase (EC 2.7.1.22), encoded by 1601_._17_._peg_._2148.
- ATP + Nicotinamide ribonucleotide ⇌ NAD + PPi in the cytosol. ATP:nicotinamide-nucleotide adenylyltransferase (EC 2.7.7.1, 2.7.7.18), encoded by 1601_._17_._peg_._1764.